AGORA2 Streptococcus agalactiae GB00663: Glycolysis/gluconeogenesis
Organism: Streptococcus agalactiae GB00663
34 reactions and 45 genes.

1. 6-phospho-beta-glucosidase (6PHBG), EC 3.2.1.86
   Water + Salicin 6-phosphate -> 2-(Hydroxymethyl)phenol + D-Glucose 6-phosphate  (cytosol)
   Genes: WP_000215675.1 or SAG0338_RS113860

2. alpha-D-Glucose 6-phosphate ketol-isomerase (G6PI), EC 5.3.1.9
   D-Glucose 6-phosphate <-> beta-D-glucose 6-phosphate  (cytosol)
   Genes: SAG0338_RS120590 or QOR44_RS02235 [WP_000148892.1]

3. beta-D-Glucose 6-phosphate ketol-isomerase (G6PI3), EC 5.3.1.9
   beta-D-glucose 6-phosphate <-> D-Fructose 6-phosphate  (cytosol)
   Genes: SAG0338_RS120590 or QOR44_RS02235 [WP_000148892.1]

4. Phosphofructokinase (PFK), EC 2.7.1.11
   ATP + D-Fructose 6-phosphate -> ADP + D-Fructose 1,6-bisphosphate + proton  (cytosol)
   Genes: 1154929.3.1717_22.peg

5. Fructose-Bisphosphate Aldolase (FBA), EC 4.1.2.13
   D-Fructose 1,6-bisphosphate <-> Dihydroxyacetone phosphate + Glyceraldehyde 3-phosphate  (cytosol)
   Genes: 1154929.3.536_5.peg

6. Triose-Phosphate Isomerase (TPI), EC 5.3.1.1
   Dihydroxyacetone phosphate <-> Glyceraldehyde 3-phosphate  (cytosol)
   Genes: 1154929.3.1567_45.peg

7. glyceraldehyde-3-phosphate dehydrogenase (NADP+) irreversible (D_GLY3PRi)
   Glyceraldehyde 3-phosphate + Water + Nicotinamide adenine dinucleotide phosphate -> 3-Phospho-D-glycerate + 2 proton + Nicotinamide adenine dinucleotide phosphate - reduced  (cytosol)
   Genes: SAG0338_RS113710

8. Phosphoglycerate Kinase (PGK), EC 2.7.2.3
   3-Phospho-D-glycerate + ATP <-> 3-Phospho-D-glyceroyl phosphate + ADP  (cytosol)
   Genes: 1154929.3.1016_30.peg

9. Glyceraldehyde-3-Phosphate Dehydrogenase (GAPD), EC 1.2.1.12, 1.2.1.59
   Glyceraldehyde 3-phosphate + Nicotinamide adenine dinucleotide + hydrogenphosphate <-> 3-Phospho-D-glyceroyl phosphate + proton + Nicotinamide adenine dinucleotide - reduced  (cytosol)

10. D-Glyceraldehyde-3-phosphate:NADP+ oxidoreductase(phosphorylating) (GAPD_NADP), EC 1.2.1.13, 1.2.1.59
   Glyceraldehyde 3-phosphate + Nicotinamide adenine dinucleotide phosphate + hydrogenphosphate <-> 3-Phospho-D-glyceroyl phosphate + proton + Nicotinamide adenine dinucleotide phosphate - reduced  (cytosol)
   Genes: 1154929.3.1626_12.peg

11. Phosphoglycerate Mutase (PGM), EC 5.4.2.1, 5.4.2.11, 5.4.2.12
   D-Glycerate 2-phosphate <-> 3-Phospho-D-glycerate  (cytosol)
   Genes: 1154929.3.1568_33.peg

12. Fructose-Bisphosphatase (FBP), EC 3.1.3.11
   D-Fructose 1,6-bisphosphate + Water -> D-Fructose 6-phosphate + hydrogenphosphate  (cytosol)
   Genes: 1154929.3.1337_9.peg

13. Glucose-6-Phosphate Isomerase (PGI), EC 5.3.1.9
   D-Glucose 6-phosphate <-> D-Fructose 6-phosphate  (cytosol)
   Genes: 1154929.3.194_27.peg

14. Phosphoglucomutase (PGMT), EC 5.4.2.2, 5.4.2.5, 5.4.2.8
   D-Glucose 1-phosphate <-> D-Glucose 6-phosphate  (cytosol)
   Genes: QOR44_RS05340 [WP_000222547.1] or SAG0338_RS120075 or QOR44_RS02715 [WP_001106845.1]

15. Salicin 6 phosphate glucohydrolase (6PHBG2), EC 3.2.1.86
   Water + Salicin 6-phosphate -> 2-(Hydroxymethyl)phenol + beta-D-glucose 6-phosphate  (cytosol)
   Genes: (WP_000215675.1 or SAG0338_RS113860) or (SAG0338_RS113860 or WP_000215675.1)

16. Arbutin 6-phosphate glucohydrolase (AB6PGH), EC 3.2.1.86
   Arbutin 6-phosphate + Water -> D-Glucose 6-phosphate + Hydroquinone  (cytosol)
   Genes: SAG0338_RS113860 or WP_000215675.1

17. Arbutin 6-phosphate glucohydrolase (AB6PGH2), EC 3.2.1.86
   Arbutin 6-phosphate + Water -> beta-D-glucose 6-phosphate + Hydroquinone  (cytosol)
   Genes: (WP_000215675.1 or SAG0338_RS113860) or (WP_000215675.1 or SAG0338_RS113860)

18. alcohol dehydrogenase (ethanol) (ALCD2x), EC 1.1.1.1, 1.1.1.71
   Ethanol + Nicotinamide adenine dinucleotide <-> Acetaldehyde + proton + Nicotinamide adenine dinucleotide - reduced  (cytosol)
   Genes: (SAG0338_RS119610 or QOR44_RS07990 [WP_001200719.1] or SAG0338_RS119615 or SAG0338_RS117135) or (SAG0338_RS119610 or SAG0338_RS119615 or SAG0338_RS117135 or QOR44_RS07990 [WP_001200719.1])

19. Aldehyde Dehydrogenase (Acetaldehyde, NAD) (ALDD2x), EC 1.2.1.3, 1.2.1.5
   Acetaldehyde + Water + Nicotinamide adenine dinucleotide -> Acetate + 2 proton + Nicotinamide adenine dinucleotide - reduced  (cytosol)
   Genes: WP_000323650.1

20. Acetyl Coenzyme A Synthetase (ACS), EC 6.2.1.1
   Acetate + ATP + Coenzyme A -> Acetyl-CoA + AMP + Diphosphate  (cytosol)

21. pyruvate dehydrogenase (dihydrolipoamide) reversible (PDHbr), EC 2.3.1.12
   S-Acetyldihydrolipoamide + Coenzyme A <-> Acetyl-CoA + dihydrolipoamide  (cytosol)
   Genes: SAG0338_RS113435

22. pyruvate dehydrogenase (dihydrolipoamide dehydrogenase) (PDHc), EC 1.8.1.4
   dihydrolipoamide + Nicotinamide adenine dinucleotide -> proton + lipoamide + Nicotinamide adenine dinucleotide - reduced  (cytosol)
   Genes: SAG0338_RS113430 or SAG0338_RS118985

23. aldehyde dehydrogenase D glyceraldehyde NAD (ALDD8x)
   D-Glyceraldehyde + Water + Nicotinamide adenine dinucleotide -> D-glycerate + 2 proton + Nicotinamide adenine dinucleotide - reduced  (cytosol)
   Genes: WP_000323650.1

24. 6-phospho-beta-glucosidase (BGLA1), EC 3.2.1.86
   6-Phospho-beta-D-glucosyl-(1,4)-D-glucose + Water -> D-Glucose 6-phosphate + D-glucose  (cytosol)
   Genes: (SAG0338_RS113860 or WP_000215675.1) or (SAG0338_RS113860 or WP_000215675.1)

25. aldose 1-epimerase (glucose), reversible (GALM1r), EC 5.1.3.3
   beta D-glucose <-> D-glucose  (cytosol)
   Genes: SAG0338_RS114715 or QOR44_RS02455 [WP_000119699.1]

26. Hexokinase (D-Glucose:ATP) (HEX1), EC 2.7.1.1, 2.7.1.2
   ATP + D-glucose -> ADP + D-Glucose 6-phosphate + proton  (cytosol)
   Genes: SAG0338_RS114860 or QOR44_RS02610 [WP_000038547.1]

27. Enolase (ENO), EC 4.2.1.11
   D-Glycerate 2-phosphate <-> Water + Phosphoenolpyruvate  (cytosol)
   Genes: 1154929.3.1431_3.peg

28. Pyruvate Kinase (PYK), EC 2.7.1.40
   ADP + proton + Phosphoenolpyruvate -> ATP + Pyruvate  (cytosol)
   Genes: 1154929.3.1718_36.peg

29. L-Lactate Dehydrogenase (LDH_L), EC 1.1.1.27
   L-lactate + Nicotinamide adenine dinucleotide <-> proton + Nicotinamide adenine dinucleotide - reduced + Pyruvate  (cytosol)
   Genes: (QOR44_RS04470 [WP_000127487.1] or WP_000197060.1 or SAG0338_RS118910 or SAG0338_RS113190) or (SAG0338_RS113190 or SAG0338_RS118910 or QOR44_RS04470 [WP_000127487.1] or WP_000197060.1)

30. Pyruvate,phosphate dikinase. (PPDK), EC 2.7.9.1
   ATP + hydrogenphosphate + Pyruvate -> AMP + proton + Phosphoenolpyruvate + Diphosphate  (cytosol)
   Genes: WP_000448266.1 or SAG0338_RS116135

31. fructose-1-phosphate kinase (FRUK), EC 2.7.1.56
   ATP + D-Fructose 1-phosphate -> ADP + D-Fructose 1,6-bisphosphate + proton  (cytosol)
   Genes: (SAG0338_RS111440 or WP_000640752.1) and (SAG0338_RS117545 or WP_000604238.1)

32. glucose-1-phosphate adenylyltransferase (GLGC), EC 2.7.7.27
   ATP + D-Glucose 1-phosphate + proton -> ADP alpha-D-glucoside(2-) + Diphosphate  (cytosol)
   Genes: SAG0338_RS113560 and (WP_000787290.1 or SAG0338_RS113565)

33. ATPD-glucose 6-phosphotransferase (HEXb), EC 2.7.1.1
   ATP + beta D-glucose -> ADP + beta-D-glucose 6-phosphate + proton  (cytosol)
   Genes: SAG0338_RS114860 or QOR44_RS02610 [WP_000038547.1]

34. Phosphofructokinase (PFK_2), EC 2.7.1.11
   ATP + D-Tagatose 6-phosphate -> ADP + proton + D-Tagatose 1,6-biphosphate  (cytosol)
   Genes: ((SAG0338_RS111440 or WP_000640752.1) and (WP_000604238.1 or SAG0338_RS117545)) or SAG0338_RS113275 or SAG0338_RS117295

Genes: WP_000215675.1, SAG0338_RS113860, SAG0338_RS119610, QOR44_RS07990, SAG0338_RS119615, SAG0338_RS117135, WP_000323650.1, SAG0338_RS113710, 1154929.3.1431_3.peg, 1154929.3.536_5.peg, 1154929.3.1337_9.peg, SAG0338_RS111440, WP_000640752.1, SAG0338_RS117545, WP_000604238.1, SAG0338_RS120590, QOR44_RS02235, SAG0338_RS114715, QOR44_RS02455, 1154929.3.1626_12.peg, SAG0338_RS113560, WP_000787290.1, SAG0338_RS113565, SAG0338_RS114860, QOR44_RS02610, QOR44_RS04470, WP_000197060.1, SAG0338_RS118910, SAG0338_RS113190, SAG0338_RS113435, SAG0338_RS113430, SAG0338_RS118985, 1154929.3.1717_22.peg, SAG0338_RS113275, SAG0338_RS117295, 1154929.3.194_27.peg, 1154929.3.1016_30.peg, 1154929.3.1568_33.peg, QOR44_RS05340, SAG0338_RS120075, QOR44_RS02715, WP_000448266.1, SAG0338_RS116135, 1154929.3.1718_36.peg, 1154929.3.1567_45.peg